Organism: Homo sapiens
Category: Metabolic

Description:
A triglyceride (TG, triacylglycerol, TAG, or triacylglyceride) is an ester derived from glycerol and three fatty acids. Triglycerides are the main constituents of body fat in humans and other animals, as well as vegetable fat. They are also present in the blood to enable the bidirectional transference of adipose fat and blood glucose from the liver, and are a major component of human skin oils. (Wikipedia) De novo biosynthesis of triglycerides is also known as the phosphatidic acid pathway, and it is mainly associated with the liver and adipose tissue. All membrane-localized enzymes are coloured dark green in the image. First, dihydroxyacetone phosphate (or glycerone phosphate) from glycolysis is used by the cytosolic enzyme glycerol-3-phosphate dehydrogenase [NAD(+)] to synthesize sn-glycerol 3-phosphate. Second, the mitochondrial outer membrane enzyme glycerol-3-phosphate acyltransferase esterifies an acyl-group to the sn-1 position of sn-glycerol 3-phosphate to form 1-acyl-sn-glycerol 3-phosphate (lysophosphatidic acid or LPA). The next three steps are localized to the endoplasmic reticulum membrane. The enzyme 1-acyl-sn-glycerol-3-phosphate acyltransferase converts LPA into phosphatidic acid (1,2-diacyl-sn-glycerol 3-phosphate) by esterifying an acyl-group to the sn-2 position of the glycerol backbone. Next, magnesium-dependent phosphatidate phosphatase catalyzes the conversion of phosphatidic acid into diacylglycerol. Last, the enzyme diacylglycerol O-acyltransferase synthesizes triacylglycerol from diacylglycerol and a fatty acyl-CoA.

Reactions:
1. NADH + Dihydroxyacetone phosphate + Hydrogen Ion => NAD + Glycerol 3-phosphate; catalysed by Glycerol-3-phosphate dehydrogenase [NAD(+)], cytoplasmic (GPD1)
2. Glycerol 3-phosphate + cis-Vaccenoyl-CoA => Coenzyme A + LPA(18:1(11Z)/0:0); catalysed by Glycerol-3-phosphate acyltransferase 1, mitochondrial (GPAM)
3. Eicosadienoyl-CoA + LPA(18:1(11Z)/0:0) => Coenzyme A + PA(18:1(11Z)/20:2(11Z,14Z)); catalysed by 1-acyl-sn-glycerol-3-phosphate acyltransferase alpha (AGPAT1)
4. Water + PA(18:1(11Z)/20:2(11Z,14Z)) => DG(18:1(11Z)/20:2(11Z,14Z)/0:0) + Phosphate; catalysed by Phosphatidate phosphatase LPIN1 (LPIN1)
5. DG(18:1(11Z)/20:2(11Z,14Z)/0:0) + alpha-Linolenoyl-CoA => Coenzyme A + TG(18:1(11Z)/20:2(11Z,14Z)/18:3(9Z,12Z,15Z)); catalysed by Diacylglycerol O-acyltransferase 1 (DGAT1)

Linked pathways:
Glycolysis via Dihydroxyacetone phosphate

Proteins:
Glycerol-3-phosphate acyltransferase 1, mitochondrial (GPAM, Q9HCL2); Glycerol-3-phosphate dehydrogenase [NAD(+)], cytoplasmic (GPD1, P21695); 1-acyl-sn-glycerol-3-phosphate acyltransferase alpha (AGPAT1, Q99943); Diacylglycerol O-acyltransferase 1 (DGAT1, O75907); Phosphatidate phosphatase LPIN1 (LPIN1, Q14693)

Metabolites:
Coenzyme A; DG(18:1(11Z)/20:2(11Z,14Z)/0:0); Dihydroxyacetone phosphate; Eicosadienoyl-CoA; Glycerol 3-phosphate; Hydrogen Ion; LPA(18:1(11Z)/0:0); NAD; NADH; PA(18:1(11Z)/20:2(11Z,14Z)); Phosphate; TG(18:1(11Z)/20:2(11Z,14Z)/18:3(9Z,12Z,15Z)); Water; alpha-Linolenoyl-CoA; cis-Vaccenoyl-CoA

References:
PMID 18238778, PMID 21873652, PMID 16214399, PMID 8944226, PMID 24549054, PMID 7772607, PMID 14702039, PMID 17974005

Pathway: De Novo Triacylglycerol Biosynthesis TG(18:1(11Z)/20:2(11Z,14Z)/18:3(9Z,12Z,15Z)) (SMP0033071, PW033973)